# Cardiolipin Biosynthesis CL(18:0/18:0/18:2(9Z,12Z)/18:0) (SMP0028051, PW028928)

Organism: Homo sapiens
Category: Metabolic

## Description
Cardiolipin (CL) is an important component of the inner mitochondrial membrane where it constitutes about 20% of the total lipid composition. It is essential for the optimal function of numerous enzymes that are involved in mitochondrial energy metabolism. (Wikipedia) Cardiolipin biosynthesis occurs mainly in the mitochondria, but there also exists an alternative synthesis route for CDP-diacylglycerol that takes place in the endoplasmic reticulum. This second route may supplement this pathway. All membrane-localized enzymes are coloured dark green in the image. First, dihydroxyacetone phosphate (or glycerone phosphate) from glycolysis is used by the cytosolic enzyme glycerol-3-phosphate dehydrogenase [NAD(+)] to synthesize sn-glycerol 3-phosphate. Second, the mitochondrial outer membrane enzyme glycerol-3-phosphate acyltransferase esterifies an acyl-group to the sn-1 position of sn-glycerol 3-phosphate to form 1-acyl-sn-glycerol 3-phosphate (lysophosphatidic acid or LPA). Third, the enzyme 1-acyl-sn-glycerol-3-phosphate acyltransferase converts LPA into phosphatidic acid (PA or 1,2-diacyl-sn-glycerol 3-phosphate) by esterifying an acyl-group to the sn-2 position of the glycerol backbone. PA is then transferred to the inner mitochondrial membrane to continue cardiolipin synthesis. Fourth, magnesium-dependent phosphatidate cytidylyltransferase catalyzes the conversion of PA into CDP-diacylglycerol. Fifth, CDP-diacylglycerol--glycerol-3-phosphate 3-phosphatidyltransferase synthesizes phosphatidylglycerophosphate (PGP). Sixth, phosphatidylglycerophosphatase and protein-tyrosine phosphatase dephosphorylates PGP to form phosphatidylglycerol (PG). Last, cardiolipin synthase catalyzes the synthesis of cardiolipin by transferring a phosphatidyl group from a second CDP-diacylglycerol to PG. It requires a divalent metal cation cofactor.

## Reactions
1. NADH + Dihydroxyacetone phosphate + Hydrogen Ion => NAD + Glycerol 3-phosphate; catalysed by Glycerol-3-phosphate dehydrogenase [NAD(+)], cytoplasmic (GPD1)
2. Stearoyl-CoA + Glycerol 3-phosphate => Coenzyme A + LPA(18:0/0:0); catalysed by Glycerol-3-phosphate acyltransferase 1, mitochondrial (GPAM)
3. Stearoyl-CoA + LPA(18:0/0:0) => Coenzyme A + PA(18:0/18:0); catalysed by 1-acyl-sn-glycerol-3-phosphate acyltransferase epsilon (AGPAT5)
4. Cytidine triphosphate + PA(18:0/18:0) => Pyrophosphate + CDP-DG(18:0/18:0); catalysed by Phosphatidate cytidylyltransferase 2 (CDS2); EC 2.7.7.41
5. CDP-DG(18:0/18:0) + Glycerol 3-phosphate => Cytidine monophosphate + PGP(18:0/18:0); catalysed by CDP-diacylglycerol--glycerol-3-phosphate 3-phosphatidyltransferase, mitochondrial (PGS1); EC 2.7.8.5
6. Water + PGP(18:0/18:0) => PG(18:0/18:0) + Phosphate; catalysed by Phosphatidylglycerophosphatase and protein-tyrosine phosphatase 1 (PTPMT1)
7. PG(18:0/18:0) + CDP-DG(18:2(9Z,12Z)/18:0) => Cytidine monophosphate + CL(18:0/18:0/18:2(9Z,12Z)/18:0); catalysed by Cardiolipin synthase (CRLS1)

## Linked pathways
Glycolysis via Dihydroxyacetone phosphate

## Proteins
Phosphatidate cytidylyltransferase 2 (CDS2, O95674); Cardiolipin synthase (CRLS1, Q9UJA2); CDP-diacylglycerol--glycerol-3-phosphate 3-phosphatidyltransferase, mitochondrial (PGS1, Q32NB8); Glycerol-3-phosphate acyltransferase 1, mitochondrial (GPAM, Q9HCL2); Glycerol-3-phosphate dehydrogenase [NAD(+)], cytoplasmic (GPD1, P21695); Phosphatidylglycerophosphatase and protein-tyrosine phosphatase 1 (PTPMT1, Q8WUK0); 1-acyl-sn-glycerol-3-phosphate acyltransferase epsilon (AGPAT5, Q9NUQ2)

## Metabolites
CDP-DG(18:0/18:0); CDP-DG(18:2(9Z,12Z)/18:0); CL(18:0/18:0/18:2(9Z,12Z)/18:0); Coenzyme A; Cytidine monophosphate; Cytidine triphosphate; Dihydroxyacetone phosphate; Glycerol 3-phosphate; Hydrogen Ion; LPA(18:0/0:0); NAD; NADH; PA(18:0/18:0); PG(18:0/18:0); PGP(18:0/18:0); Phosphate; Pyrophosphate; Stearoyl-CoA; Water

## References
PMID 16678169, PMID 21173190, PMID 22409430, PMID 18238778, PMID 16460752, PMID 24549054, PMID 7772607, PMID 14702039, PMID 17974005